De Novo Triacylglycerol Biosynthesis TG(i-21:0/a-21:0/i-19:0) (SMP0148430)

Organism: Mus musculus
Category: Metabolite Pathway / Metabolic

Description:
A triglyceride (TG, triacylglycerol, TAG, or triacylglyceride) is an ester derived from glycerol and three fatty acids. Triglycerides are the main constituents of body fat in humans and other animals, as well as vegetable fat. They are also present in the blood to enable the bidirectional transference of adipose fat and blood glucose from the liver, and are a major component of human skin oils. (Wikipedia) De novo biosynthesis of triglycerides is also known as the phosphatidic acid pathway, and it is mainly associated with the liver and adipose tissue. All membrane-localized enzymes are coloured dark green in the image. First, dihydroxyacetone phosphate (or glycerone phosphate) from glycolysis is used by the cytosolic enzyme glycerol-3-phosphate dehydrogenase [NAD(+)] to synthesize sn-glycerol 3-phosphate. Second, the mitochondrial outer membrane enzyme glycerol-3-phosphate acyltransferase esterifies an acyl-group to the sn-1 position of sn-glycerol 3-phosphate to form 1-acyl-sn-glycerol 3-phosphate (lysophosphatidic acid or LPA). The next three steps are localized to the endoplasmic reticulum membrane. The enzyme 1-acyl-sn-glycerol-3-phosphate acyltransferase converts LPA into phosphatidic acid (1,2-diacyl-sn-glycerol 3-phosphate) by esterifying an acyl-group to the sn-2 position of the glycerol backbone. Next, magnesium-dependent phosphatidate phosphatase catalyzes the conversion of phosphatidic acid into diacylglycerol. Last, the enzyme diacylglycerol O-acyltransferase synthesizes triacylglycerol from diacylglycerol and a fatty acyl-CoA.

Proteins:
Glycerol-3-phosphate dehydrogenase [NAD(+)], cytoplasmic (Gpd1, P13707)

Metabolites:
Anteisoheneicosanoyl-CoA; Coenzyme A; DG(i-21:0/a-21:0/0:0); Dihydroxyacetone phosphate; Glycerol 3-phosphate; Hydrogen Ion; Isoheneicosanoyl-CoA; Isononadecanoyl-CoA; LysoPA(i-21:0/0:0); NAD; NADH; PA(i-21:0/a-21:0); Phosphate; TG(i-21:0/a-21:0/i-19:0); Water

Reactions among these elements:
1. Dihydroxyacetone phosphate + NADH => Glycerol 3-phosphate + NAD; catalyst: Glycerol-3-phosphate dehydrogenase [NAD(+)], cytoplasmic (Gpd1)
2. Isoheneicosanoyl-CoA + Glycerol 3-phosphate => Coenzyme A + LysoPA(i-21:0/0:0); catalyst: Glycerol-3-phosphate acyltransferase (Gpam)
3. LysoPA(i-21:0/0:0) + Anteisoheneicosanoyl-CoA => Coenzyme A + PA(i-21:0/a-21:0); catalyst: 1-Acyl-sn-glycerol-3-phosphate acyltransferase
4. PA(i-21:0/a-21:0) + Water => DG(i-21:0/a-21:0/0:0) + Phosphate; catalyst: Phosphatidate phosphatase
5. DG(i-21:0/a-21:0/0:0) + Isononadecanoyl-CoA => TG(i-21:0/a-21:0/i-19:0) + Coenzyme A; catalyst: Diacylglycerol O-acyltransferase

References:
PMID 3027100, PMID 3755721, PMID 3015943, PMID 1721057, PMID 16682971, PMID 16141072, PMID 9299423, PMID 14656967, PMID 15367102, PMID 11792863, PMID 11138012, PMID 9789033